MetaCyc:pyrimidine ribonucleotides interconversion in Arabidopsis thaliana
Subsystem of Model Exported from COBRA Toolbox (emilpaulitz/PCM), a genome-scale metabolic model of Arabidopsis thaliana. It holds 4 reactions and 5 genes.

1. ATP:UMP phosphotransferase (R00158), EC 2.7.4.14, 2.7.4.22
   Adenosine 5-triphosphate + Uridine 5-phosphate ⇌ Adenosine 5-diphosphate + Uridine diphosphate  (chloroplast)
   Genes: AT3G18680

2. ATP:CMP phosphotransferase (R00512), EC 2.7.4.14, 2.7.4.25
   Adenosine 5-triphosphate + Cytidine 5-monophosphate ⇌ Adenosine 5-diphosphate + CDP  (chloroplast)
   Genes: A0A699GDF5
   Note: Imported from aragem model, gpr from Uniprot

3. ATP:CDP phosphotransferase (R00570), EC 2.7.4.6
   Adenosine 5-triphosphate + CDP → Adenosine 5-diphosphate + Cytidine triphosphate  (chloroplast)
   Genes: LOC122027203 or LOC122029622 or lcl_NC_056004.1_prot_XP_042442050.1_1748

4. ATP:UDP phosphotransferase (R00156), EC 2.7.4.6
   Adenosine 5-triphosphate + Uridine diphosphate → Adenosine 5-diphosphate + Uridine triphosphate  (chloroplast)
   Genes: LOC122027203 or LOC122029622 or lcl_NC_056004.1_prot_XP_042442050.1_1748